# beta-Lactam resistance - Rhodopseudomonas palustris TIE-1
KEGG pathway rpt01501
Organism: Rhodopseudomonas palustris TIE-1 (Prokaryotes > Bacteria > Alphaproteobacteria > Rhodopseudomonas)
The steps and any description are KEGG's general ones. This genome's genes are matched to them by orthology.
Class: Human Diseases > Drug resistance: antimicrobial

The beta-lactam antibiotics are the most widely used group of antibiotics, which exert their effect by interfering with the structural crosslinking of peptidoglycans in bacterial cell walls. Over the past decades, a rapid increase in the number of beta-lactam-resistant clinical isolates is observed. Bacterial resistance to beta-lactam antibiotics can be achieved by any of the following strategies: producing inactivating enzymes called beta-lactamases, altering the beta-lactam targets of penicillin-binding proteins (PBPs), reducing transport of beta-lactams into the periplasmic space via changes in porins, and using the mechanisms for exclusion of beta-lactams by way of efflux pumps. Resistance may result from intrinsic properties of organisms, through gene mutations, and through plasmid- and transposon-specified genes.

Interactions and regulation (reference wiring, genes placed by orthology)
* Key: -> activation, -| inhibition, => induced expression, =| repressed expression, --- binding, -+- dissociation, ..> indirect effect, -/- lost interaction, ... state change.
* Rpal_0366 [penP] -| beta-Lactam antibiotics
* beta-Lactam antibiotics -| Rpal_0580 [mrcA]/Rpal_2073 [mrcA]/Rpal_2730 [mrcA]; Rpal_4054 [ftsI]; the complex of Rpal_0100 [acrB] group (Rpal_0100 [acrB], Rpal_1213 [acrB], Rpal_1685 [acrB], Rpal_1954 [acrB], Rpal_3305 [acrB], Rpal_4426 [acrB], Rpal_5161 [acrB]) + Rpal_0099 [acrA] group (Rpal_0099 [acrA], Rpal_1212 [acrA], Rpal_1684 [acrA], Rpal_1955 [acrA], Rpal_2614 [acrA], Rpal_4427 [acrA]) + Rpal_2013 [tolC]/Rpal_2851 [tolC]/Rpal_2841 [oprM]
* beta-Lactam antibiotics -> Rpal_0623 [ampG] (indirect effect)
* Rpal_0623 [ampG] -> Rpal_3192 [nagZ] (indirect effect)

Genes
* Rpal_0623: major facilitator superfamily MFS_1 [K08218]
* Rpal_3192: Beta-N-acetylhexosaminidase [K01207; EC 3.2.1.52]
* Rpal_0366: Beta-lactamase [K17836; EC 3.5.2.6]
* Rpal_0099: efflux transporter, RND family, MFP subunit [K03585]
* Rpal_1212: efflux transporter, RND family, MFP subunit [K03585]
* Rpal_1684: efflux transporter, RND family, MFP subunit [K03585]
* Rpal_1955: efflux transporter, RND family, MFP subunit [K03585]
* Rpal_2614: efflux transporter, RND family, MFP subunit [K03585]
* Rpal_4427: efflux transporter, RND family, MFP subunit [K03585]
* Rpal_0100: transporter, hydrophobe/amphiphile efflux-1 (HAE1) family [K18138]
* Rpal_1213: acriflavin resistance protein [K18138]
* Rpal_1685: transporter, hydrophobe/amphiphile efflux-1 (HAE1) family [K18138]
* Rpal_1954: acriflavin resistance protein [K18138]
* Rpal_3305: transporter, hydrophobe/amphiphile efflux-1 (HAE1) family [K18138]
* Rpal_4426: transporter, hydrophobe/amphiphile efflux-1 (HAE1) family [K18138]
* Rpal_5161: acriflavin resistance protein [K18138]
* Rpal_2841: RND efflux system, outer membrane lipoprotein, NodT family [K18139]
* Rpal_2611: integral membrane sensor signal transduction histidine kinase [K18143; EC 2.7.13.3]
* Rpal_2612: two component transcriptional regulator, winged helix family [K18144]
* Rpal_2013: type I secretion outer membrane protein, TolC family [K12340]
* Rpal_2851: type I secretion outer membrane protein, TolC family [K12340]
* Rpal_0580: penicillin-binding protein, 1A family [K05366; EC 2.4.99.28, 3.4.16.4]
* Rpal_2073: penicillin-binding protein, 1A family [K05366; EC 2.4.99.28, 3.4.16.4]
* Rpal_2730: penicillin-binding protein, 1A family [K05366; EC 2.4.99.28, 3.4.16.4]
* Rpal_4054: Peptidoglycan glycosyltransferase [K03587; EC 3.4.16.4]

Related pathways
* Peptidoglycan biosynthesis
